Chloroalkane and chloroalkene degradation in Lactobacillus crispatus
Subsystem of Lactobacillus crispatus strain UMNLC20 (Tjmoutinho/Lactobacillus), a genome-scale metabolic model of Lactobacillus crispatus. It holds 3 reactions and 2 genes.
The model file names no subsystems; reactions are grouped by the subsystem or pathway that their identifiers have in BiGG, VMH, KEGG or MetaCyc, so a group may be only a fragment of its pathway.

reaction | equation | compartment | EC | gene rule | PMID
trans-3-Chloro-2-propene-1-ol:NAD+ oxidoreductase | NAD + trans-3-Chloro-2-propene-1-ol <-> NADH + H+ + 3-Chloroallyl aldehyde | cytosol | 1.1.1.1 | 47770__SBML_DOTTSBML_DOT__peg_._1858 | -
cis-3-Chloro-2-propene-1-ol:NAD+ oxidoreductase | NAD + cis-3-Chloro-2-propene-1-ol <-> NADH + H+ + cis-3-Chloroallyl aldehyde | cytosol | 1.1.1.1 | 47770__SBML_DOTTSBML_DOT__peg_._1858 | -
dichloromethane chloride-lyase (adding H2O; chloride-hydrolysing; formaldehyde-forming) | H2O + Dichloromethane <-> Formaldehyde + 2 H+ + 2 Cl- | cytosol | 4.5.1.3 | 47770__SBML_DOTTSBML_DOT__peg_._734 | -